Model Exported from COBRA Toolbox (emilpaulitz/PCM): Aminoacyl-tRNA biosynthesis
Organism: an organism or community that the file does not name
31 reactions and 15 genes.

reaction | equation | compartment | EC | gene rule | PMID
R02918: L-tyrosine:tRNA(Tyr) ligase (AMP-forming) | Adenosine 5-triphosphate + L-Tyrosine + tRNA(Tyr) + 0.3495 prot_Q9M876 → Adenosine 5-monophosphate + Diphosphate, Pyrophosphate + L-Tyrosyl-tRNA(Tyr) | chloroplast | 6.1.1.1 | At3g02660 | -
R03650_REV: L-Cysteine:tRNA(Cys) ligase (AMP-forming) (reversible) | Adenosine 5-monophosphate + Diphosphate, Pyrophosphate + L-Cysteinyl-tRNA(Cys) + 0.125027 prot_F4IPY2 → Adenosine 5-triphosphate + Cysteine + tRNA(Cys) | chloroplast | 6.1.1.16 | At2g31170 | -
R03038: L-alanine:tRNA(Ala) ligase (AMP-forming) | Adenosine 5-triphosphate + L-Alanine + tRNA(Ala) + 24.9606 prot_Q9FFC7 → Adenosine 5-monophosphate + Diphosphate, Pyrophosphate + L-Alanyl-tRNA | chloroplast | 6.1.1.7 | At5g22800 | -
R03652_REV: L-glutamine:tRNA(Gln) ligase (AMP-forming) (reversible) | Adenosine 5-monophosphate + Diphosphate, Pyrophosphate + Glutaminyl-tRNA + 0.448643 prot_standard → Adenosine 5-triphosphate + Glutamine + tRNA(Gln) | chloroplast | 6.1.1.18 | - | -
R03646: L-arginine:tRNA(Arg) ligase (AMP-forming) | Adenosine 5-triphosphate + L-Arginine + tRNA(Arg) + 1.12332 prot_O23247 → Adenosine 5-monophosphate + Diphosphate, Pyrophosphate + L-Arginyl-tRNA(Arg) | chloroplast | 6.1.1.19 | At4g26300 | -
R03655_REV: L-histidine:tRNA(His) ligase (AMP-forming) (reversible) | Adenosine 5-monophosphate + Diphosphate, Pyrophosphate + L-Histidyl-tRNA(His) + 0.448643 prot_standard → Adenosine 5-triphosphate + L-Histidine + tRNA(His) | chloroplast | 6.1.1.21 | - | -
R03648: L-asparagine:tRNA(Asn) ligase (AMP-forming) | Adenosine 5-triphosphate + L-Asparagine + tRNA(Asn) + 4.21283 prot_O48593 → Adenosine 5-monophosphate + Diphosphate, Pyrophosphate + L-Asparaginyl-tRNA(Asn) | chloroplast | 6.1.1.22 | At4g17300 | -
R03656_REV: L-Isoleucine:tRNA(Ile) ligase (AMP-forming) (reversible) | Adenosine 5-monophosphate + Diphosphate, Pyrophosphate + L-Isoleucyl-tRNA(Ile) + 0.328547 prot_Q8RXK8 → Adenosine 5-triphosphate + L-Isoleucine + tRNA(Ile) | chloroplast | 6.1.1.5 | At5g49030 | -
R03650: L-Cysteine:tRNA(Cys) ligase (AMP-forming) | Adenosine 5-triphosphate + Cysteine + tRNA(Cys) + 0.125027 prot_F4IPY2 → Adenosine 5-monophosphate + Diphosphate, Pyrophosphate + L-Cysteinyl-tRNA(Cys) | chloroplast | 6.1.1.16 | At2g31170 | -
R03657_REV: L-leucine:tRNA(Leu) ligase (AMP-forming) (reversible) | Adenosine 5-monophosphate + Diphosphate, Pyrophosphate + L-Leucyl-tRNA + 0.448643 prot_standard → Adenosine 5-triphosphate + L-Leucine + tRNA(Leu) | chloroplast | 6.1.1.4 | - | -
R03651: L-glutamate:tRNA(Gln) ligase (AMP-forming) | Adenosine 5-triphosphate + Glutamate + tRNA(Gln) + 0.448643 prot_standard → Adenosine 5-monophosphate + Diphosphate, Pyrophosphate + L-Glutamyl-tRNA(Gln) | chloroplast | 6.1.1.24 | - | -
R03659_REV: L-Methionine:tRNAMet ligase (AMP-forming) (reversible) | Adenosine 5-monophosphate + Diphosphate, Pyrophosphate + L-Methionyl-tRNA + 3.16493 prot_Q9M2T9 → Adenosine 5-triphosphate + L-Methionine + tRNA(Met) | chloroplast | 6.1.1.10 | At3g55400 | -
R03652: L-glutamine:tRNA(Gln) ligase (AMP-forming) | Adenosine 5-triphosphate + Glutamine + tRNA(Gln) + 0.448643 prot_standard → Adenosine 5-monophosphate + Diphosphate, Pyrophosphate + Glutaminyl-tRNA | chloroplast | 6.1.1.18 | - | -
R03660_REV: L-phenylalanine:tRNA(Ala) ligase (AMP-forming) (reversible) | Adenosine 5-monophosphate + Diphosphate, Pyrophosphate + L-Phenylalanyl-tRNA(Phe) + 0.448643 prot_standard → Adenosine 5-triphosphate + tRNA(Phe) + Phenylalanine | chloroplast | 6.1.1.20 | - | -
R03654: glycine:tRNA(Gly) ligase (AMP-forming) | Adenosine 5-triphosphate + Glycine + tRNA(Gly) + 2.09247 prot_Q8L785 → Adenosine 5-monophosphate + Diphosphate, Pyrophosphate + Glycyl-tRNA(Gly) | chloroplast | 6.1.1.14 | At3g48110 | -
R03663_REV: L-threonine:tRNA(Thr) ligase (AMP-forming) (reversible) | Adenosine 5-monophosphate + Diphosphate, Pyrophosphate + L-Threonyl-tRNA(Thr) + 0.448643 prot_standard → Adenosine 5-triphosphate + L-Threonine + tRNA(Thr) | chloroplast | 6.1.1.3 | - | -
R03655: L-histidine:tRNA(His) ligase (AMP-forming) | Adenosine 5-triphosphate + L-Histidine + tRNA(His) + 0.448643 prot_standard → Adenosine 5-monophosphate + Diphosphate, Pyrophosphate + L-Histidyl-tRNA(His) | chloroplast | 6.1.1.21 | - | -
R03664_REV: L-Tryptophan -tRNA(Trp) ligase (AMP-forming) (reversible) | Adenosine 5-monophosphate + Diphosphate, Pyrophosphate + L-Tryptophanyl-tRNA(Trp) + 0.513605 prot_Q8RXE9 → Adenosine 5-triphosphate + L-Tryptophan + tRNA(Trp) | chloroplast | 6.1.1.2 | At2g25840 | -
R03656: L-Isoleucine:tRNA(Ile) ligase (AMP-forming) | Adenosine 5-triphosphate + L-Isoleucine + tRNA(Ile) + 1.89827 prot_Q8RXK8 → Adenosine 5-monophosphate + Diphosphate, Pyrophosphate + L-Isoleucyl-tRNA(Ile) | chloroplast | 6.1.1.5 | At5g49030 | -
R03665_REV: L-Valine:tRNAVal ligase (AMP-forming) (reversible) | Adenosine 5-monophosphate + Diphosphate, Pyrophosphate + L-Valyl-tRNA(Val) + 0.602554 prot_F4KE63 → Adenosine 5-triphosphate + L-Valine + tRNA(Val) | chloroplast | 6.1.1.9 | At5g16715 | -
R03657: L-leucine:tRNA(Leu) ligase (AMP-forming) | Adenosine 5-triphosphate + L-Leucine + tRNA(Leu) + 0.448643 prot_standard → Adenosine 5-monophosphate + Diphosphate, Pyrophosphate + L-Leucyl-tRNA | chloroplast | 6.1.1.4 | - | -
R03658: L-lysine:tRNALys ligase (AMP-forming) | Adenosine 5-triphosphate + tRNA(Lys) + Lysine + 0.0849522 prot_Q9LJE2 → Adenosine 5-monophosphate + Diphosphate, Pyrophosphate + L-Lysyl-tRNA | chloroplast | 6.1.1.6 | At3g13490 | -
R03659: L-Methionine:tRNAMet ligase (AMP-forming) | Adenosine 5-triphosphate + L-Methionine + tRNA(Met) + 0.769711 prot_Q9M2T9 → Adenosine 5-monophosphate + Diphosphate, Pyrophosphate + L-Methionyl-tRNA | chloroplast | 6.1.1.10 | At3g55400 | -
R03660: L-phenylalanine:tRNA(Ala) ligase (AMP-forming) | Adenosine 5-triphosphate + tRNA(Phe) + Phenylalanine + 0.448643 prot_standard → Adenosine 5-monophosphate + Diphosphate, Pyrophosphate + L-Phenylalanyl-tRNA(Phe) | chloroplast | 6.1.1.20 | - | -
R03661: L-proline:tRNA(Pro) ligase (AMP-forming) | Adenosine 5-triphosphate + L-Proline + tRNA(Pro) + 0.0803532 prot_Q9FYR6 → Adenosine 5-monophosphate + Diphosphate, Pyrophosphate + L-Prolyl-tRNA(Pro) | chloroplast | 6.1.1.15 | At5g52520 | -
R03662: L-serine:tRNA(Ser) ligase (AMP-forming) | Adenosine 5-triphosphate + tRNA(Ser) + Serine + 2.30886 prot_Q8RWT8 → Adenosine 5-monophosphate + Diphosphate, Pyrophosphate + L-Seryl-tRNA(Ser) | chloroplast | 6.1.1.11 | At1g11870 | -
R03663: L-threonine:tRNA(Thr) ligase (AMP-forming) | Adenosine 5-triphosphate + L-Threonine + tRNA(Thr) + 0.448643 prot_standard → Adenosine 5-monophosphate + Diphosphate, Pyrophosphate + L-Threonyl-tRNA(Thr) | chloroplast | 6.1.1.3 | - | -
R03664: L-Tryptophan -tRNA(Trp) ligase (AMP-forming) | Adenosine 5-triphosphate + L-Tryptophan + tRNA(Trp) + 0.513605 prot_Q8RXE9 → Adenosine 5-monophosphate + Diphosphate, Pyrophosphate + L-Tryptophanyl-tRNA(Trp) | chloroplast | 6.1.1.2 | At2g25840 | -
R03665: L-Valine:tRNAVal ligase (AMP-forming) | Adenosine 5-triphosphate + L-Valine + tRNA(Val) + 2.21081 prot_F4KE63 → Adenosine 5-monophosphate + Diphosphate, Pyrophosphate + L-Valyl-tRNA(Val) | chloroplast | 6.1.1.9 | At5g16715 | -
R03905: Glu-tRNA(Gln):L-glutamine amido-ligase (ADP-forming) | H2O, water + Adenosine 5-triphosphate + Glutamine + L-Glutamyl-tRNA(Gln) + 1.34607 prot_Q9LI77 → Adenosine 5-diphosphate + Orthophosphate + Glutamate + H+, proton + Glutaminyl-tRNA | chloroplast | 6.3.5.7 | At3g25660 | -
R05577: L-aspartate:tRNA(Asp) ligase (AMP-forming) | Adenosine 5-triphosphate + Aspartate + tRNA(Asp) + 1.14995 prot_F4JJT9 → Adenosine 5-monophosphate + Diphosphate, Pyrophosphate + L-Aspartyl-tRNA(Asp) | chloroplast | 6.1.1.12, 6.1.1.23 | At4g33760 | -